AGORA2 Staphylococcus aureus M0328: Cholesterol metabolism
Organism: Staphylococcus aureus M0328
6 reactions and 5 genes.

1. Dimethylallyltranstransferase, EC 2.5.1.1
   Dimethylallyl diphosphate + Isopentenyl diphosphate => Geranyl diphosphate + Diphosphate  (cytosol)
   Genes: unknown genes and SYG_RS09385

2. Geranyltranstransferase, EC 2.5.1.10
   Geranyl diphosphate + Isopentenyl diphosphate => Farnesyl diphosphate + Diphosphate  (cytosol)
   Genes: unknown genes and SYG_RS09385

3. farnesyl-diphosphate:farnesyl-diphosphate farnesyltransferase (4,4-diapophytoene forming)
   2 Farnesyl diphosphate => Dehydrosqualene + 2 Diphosphate  (cytosol)
   Genes: SYG_RS14525

4. Farnesyltranstransferase, EC 2.5.1.29
   Farnesyl diphosphate + Isopentenyl diphosphate => 2-trans,6-trans,10-trans-geranylgeranyl diphosphate(3-) + Diphosphate  (cytosol)
   Genes: SYG_RS08820 or SYG_RS08830

5. Farnesyltranstransferase (Trans, Trans, Cis-Geranylgeranyl Diphosphate-Generating), EC 2.5.1.-
   Farnesyl diphosphate + Isopentenyl diphosphate => Diphosphate + trans,trans,cis-Geranylgeranyl diphosphate  (cytosol)
   Genes: SYG_RS07795

6. (R)-Mevalonate:NADP+ Oxidoreductase (Coa Acylating), EC 1.1.1.34
   CoA + (R)-mevalonate + 2 NADP+ <=> 2 H+ + Hydroxymethylglutaryl-CoA + 2 NADPH  (cytosol)